BiGGr 1045010_61: Anaplerotic Reactions
Organism: Escherichia coli O157 (genome 1045010.61)
7 reactions and 8 genes.
The model file names no subsystems; reactions are grouped by the subsystem or pathway that their identifiers have in BiGG, VMH, KEGG or MetaCyc, so a group may be only a fragment of its pathway.

reaction | equation | compartment | EC | gene rule | PMID
ICL: Isocitrate lyase | isocitrate(3-) → glyoxylate + succinate(2-) | cytosol | 4.1.3.1 | LCJNCHEO_01763 | -
MALS: malate synthase | acetyl-CoA(4-) + glyoxylate + H2O → coenzyme A(4-) + hydron + (S)-malate(2-) | cytosol | 2.3.3.9 | LCJNCHEO_01764 | -
ME1: malic enzyme (NAD) | (S)-malate(2-) + NAD(1-) → CO2 + NADH(2-) + pyruvate | cytosol | 1.1.1.38, 1.1.1.39 | LCJNCHEO_04661 | -
ME2: malic enzyme (NADP) | (S)-malate(2-) + NADP(3-) → CO2 + NADPH(4-) + pyruvate | cytosol | 1.1.1.40 | LCJNCHEO_03444 | -
PPA2: inorganic triphosphatase | H2O + triphosphate(4-) → hydron + phosphate + diphosphate(3-) | cytosol | 3.6.1.25 | LCJNCHEO_03403 or LCJNCHEO_03154 | -
PPCK: phosphoenolpyruvate carboxykinase | ATP(4-) + oxaloacetate(2-) → ADP(3-) + CO2 + phosphonatoenolpyruvate | cytosol | 4.1.1.49 | LCJNCHEO_02490 | -
PPC: phosphoenolpyruvate carboxylase | CO2 + H2O + phosphonatoenolpyruvate → hydron + oxaloacetate(2-) + phosphate | cytosol | 4.1.1.31 | LCJNCHEO_01824 | -